Lactobacillus ghanensis DSM 18630 (Tjmoutinho/Lactobacillus): Reactions with no subsystem (part 2 of 2)
Organism: Liquorilactobacillus ghanensis DSM 18630
300 reactions and 231 genes.

152. beta-glucosidase (rxn09979_c), EC 3.2.1.21
   H2O + beta-Methylglucoside <-> D-Glucose + Methanol  (cytosol)
   Genes: 1423750_._3_._peg_._1434 or 1423750_._3_._peg_._1449 or 1423750_._3_._peg_._1455 or 1423750_._3_._peg_._457 or 1423750_._3_._peg_._460 or 1423750_._3_._peg_._964 or 1423750_._3_._peg_._966

153. Gal-beta1->3GalNAc-beta1->4Gal-beta1->4Glc-beta1->1'Cer galactohydrolase (rxn03462_c), EC 3.2.1.23
   H2O + GA1 <-> Galactose + GA2  (cytosol)
   Genes: 1423750_._3_._peg_._962

154. rxn06752 (rxn06752_c), EC 3.2.1.18
   H2O + GM2 <-> Neu5Ac + GA2  (cytosol)
   Genes: 1423750_._3_._peg_._1434 or 1423750_._3_._peg_._1449 or 1423750_._3_._peg_._1455 or 1423750_._3_._peg_._457 or 1423750_._3_._peg_._460 or 1423750_._3_._peg_._964 or 1423750_._3_._peg_._966

155. rxn06394 (rxn06394_c), EC 3.2.1.18
   Neu5Ac + LacCer <-> H2O + GM3  (cytosol)
   Genes: 1423750_._3_._peg_._1434 or 1423750_._3_._peg_._1449 or 1423750_._3_._peg_._1455 or 1423750_._3_._peg_._457 or 1423750_._3_._peg_._460 or 1423750_._3_._peg_._964 or 1423750_._3_._peg_._966

156. rxn03467 (rxn03467_c), EC 3.2.1.18
   H2O + GT1b <-> Neu5Ac + GD1b  (cytosol)
   Genes: 1423750_._3_._peg_._1434 or 1423750_._3_._peg_._1449 or 1423750_._3_._peg_._1455 or 1423750_._3_._peg_._457 or 1423750_._3_._peg_._460 or 1423750_._3_._peg_._964 or 1423750_._3_._peg_._966

157. rxn06760 (rxn06760_c), EC 3.2.1.18
   Neu5Ac + GM1 <-> H2O + GD1a  (cytosol)
   Genes: 1423750_._3_._peg_._1434 or 1423750_._3_._peg_._1449 or 1423750_._3_._peg_._1455 or 1423750_._3_._peg_._457 or 1423750_._3_._peg_._460 or 1423750_._3_._peg_._964 or 1423750_._3_._peg_._966

158. rxn03185 (rxn03185_c), EC 2.4.99.8
   CMP-N-acetylneuraminate + GD1a <-> CMP + H+ + GT1b  (cytosol)
   Genes: 1423750_._3_._peg_._194

159. rxn06759 (rxn06759_c), EC 2.4.99.8
   CMP-N-acetylneuraminate + GM1 <-> CMP + H+ + GD1b  (cytosol)
   Genes: 1423750_._3_._peg_._194

160. ATP:nucleoside-phosphate phosphotransferase (rxn05814_c), EC 2.7.4.4
   ATP + Nucleoside phosphate <-> ADP + NDP  (cytosol)
   Genes: 1423750_._3_._peg_._67

161. myristoyl-lipoteichoic acid synthesis (n=24), unlinked, D-alanine substituted (rxn10317_c)
   24 ATP + 24 D-Alanine + Myristoyllipoteichoic acid (n=24), linked, unsubstituted -> 24 PPi + 24 AMP + 50 H+ + Myristoyllipoteichoic acid (n=24), linked, D-alanine substituted  (cytosol)
   Genes: 1423750_._3_._peg_._394

162. L-Serine hydro-lyase (adding homocysteine) (rxn00953_c), EC 4.2.1.22
   L-Serine + Homocysteine <-> H2O + Cystathionine  (cytosol)
   Genes: 1423750_._3_._peg_._1664 or 1423750_._3_._peg_._1664

163. diacylglycerol kinase (n-C14:1) (rxn08296_c), EC 2.7.1.107
   ATP + 1,2-Diacyl-sn-glycerol ditetradec-7-enoyl <-> ADP + 1,2-ditetradec-7-enoyl-sn-glycerol 3-phosphate  (cytosol)
   Genes: 1423750_._3_._peg_._1671

164. CDP-diacylglycerol synthetase (n-C14:1) (rxn08308_c), EC 2.7.7.41
   CTP + 1,2-ditetradec-7-enoyl-sn-glycerol 3-phosphate <-> PPi + H+ + CDP-1,2-ditetradec-7-enoylglycerol  (cytosol)
   Genes: 1423750_._3_._peg_._1717

165. O3-acetyl-L-serine:thiosulfate 2-amino-2-carboxyethyltransferase (reducing, L-cysteine-forming) (rxn05733_c), EC 2.5.1.47, 2.5.1.49
   H2S2O3 + O-Acetyl-L-serine + trdrd -> Acetate + H+ + Sulfite + L-Cysteine + trdox  (cytosol)
   Genes: 1423750_._3_._peg_._1005

166. citrate oxaloacetate-lyase (forming acetate from the pro-S carboxymethyl group of citrate) (rxn00265_c), EC 4.1.3.6
   Citrate <-> Acetate + Oxaloacetate  (cytosol)
   Genes: 1423750_._3_._peg_._599 or 1423750_._3_._peg_._598 or 1423750_._3_._peg_._600

167. NADH dehydrogenase (menaquinone-8 & 0 protons) (rxn08971_c), EC 1.6.5.3
   NADH + H+ + Menaquinone 8 -> NAD + Menaquinol 8  (cytosol)
   Genes: 1423750_._3_._peg_._1559

168. quinone reductase (rxn08976_c), EC 1.6.5.2, 1.6.5.3
   NADH + H+ + 2-Demethylmenaquinone 8 -> NAD + 2-Demethylmenaquinol 8  (cytosol)
   Genes: 1423750_._3_._peg_._1559

169. rxn02687 (rxn02687_c), EC 1.1.1.379, 1.2.1.-
   NAD + (R)-Mandelate <-> NADH + H+ + Benzoylformate  (cytosol)
   Genes: 1423750_._3_._peg_._2314

170. ATP:sedoheptulose 1-phosphotransferase (rxn02703_c), EC 2.7.1.3
   ATP + Volemulose <-> ADP + Sedoheptulose 1-phosphate  (cytosol)
   Genes: 1423750_._3_._peg_._1274

171. reduced-riboflavin:NAD+ oxidoreductase (rxn08521_c), EC 1.5.1.30, 1.5.1.41
   NADH + 2 H+ + Riboflavin <-> NAD + Reduced riboflavin  (cytosol)
   Genes: 1423750_._3_._peg_._191

172. 2-Acetolactate carboxy-lyase (rxn02113_c), EC 4.1.1.5
   H+ + ALCTT -> CO2 + ACTN  (cytosol)
   Genes: 1423750_._3_._peg_._1035

173. NAD kinase (dTTP) (rxn10060_c), EC 2.7.1.23
   NAD + TTP <-> NADP + H+ + dTDP  (cytosol)
   Genes: 1423750_._3_._peg_._685

174. methionyl aminopeptidase (rxn12638_c)
   H2O + gly-pro-L -> Glycine + L-Proline  (cytosol)
   Genes: (1423750_._3_._peg_._2309 or 1423750_._3_._peg_._516) or 1423750_._3_._peg_._187

175. FACOAL150(anteiso) (rxn05248_c), EC 6.2.1.3
   ATP + CoA + fa4 -> PPi + AMP + fa4coa  (cytosol)
   Genes: 1423750_._3_._peg_._1445 or 1423750_._3_._peg_._1447

176. lactate oxidation (rxn08792_c), EC 1.1.2.3
   L-Lactate + Ubiquinone-8 -> Pyruvate + Ubiquinol-8  (cytosol)
   Genes: 1423750_._3_._peg_._1888 or 1423750_._3_._peg_._2513 or 1423750_._3_._peg_._375 or 1423750_._3_._peg_._974

177. pyruvate ferredoxin oxidoreductase (rxn05938_c), EC 1.2.7.1
   CO2 + Acetyl-CoA + H+ + Reducedferredoxin <-> CoA + Pyruvate + Oxidizedferredoxin  (cytosol)
   Genes: 1423750_._3_._peg_._1201

178. 2-Acetolactate pyruvate-lyase (carboxylating) (rxn02185_c), EC 2.2.1.6
   TPP + ALCTT <-> Pyruvate + 2-Hydroxyethyl-ThPP  (cytosol)
   Genes: 1423750_._3_._peg_._1537 or 1423750_._3_._peg_._1229

179. menaquinone biosynthesis protein-related (rxn04675_c), EC 2.5.1.64, 4.1.1.71, 4.1.3.-
   CO2 + Pyruvate + SHCHC -> 2-Oxoglutarate + H+ + Isochorismate  (cytosol)

180. 2-oxoglutarate:[dihydrolipoyllysine-residue succinyltransferase]-lipoyllysine 2-oxidoreductase (decarboxylating, acceptor-succinylating) (rxn01243_c), EC 1.2.4.2
   2-Oxoglutarate + H+ + Lipoamide <-> CO2 + S-Succinyldihydrolipoamide  (cytosol)
   Genes: 1423750_._3_._peg_._1314

181. (S)-2-Aceto-2-hydroxybutanoate pyruvate-lyase (carboxylating) (rxn03194_c), EC 2.2.1.6
   2-Oxobutyrate + 2-Hydroxyethyl-ThPP <-> TPP + 2-Aceto-2-hydroxybutanoate  (cytosol)
   Genes: 1423750_._3_._peg_._1537

182. isopentadecanoyl-Diacylglycerol kinase (rxn10256_c), EC 2.7.1.107
   ATP + 1,2-Diisopentadecanoyl-sn-glycerol <-> ADP + 1,2-diisopentadecanoyl-sn-glycerol 3-phosphate  (cytosol)
   Genes: 1423750_._3_._peg_._1671

183. isopentadecanoyl-phosphatidate cytidylyltransferase (rxn10223_c), EC 2.7.7.41
   CTP + 1,2-diisopentadecanoyl-sn-glycerol 3-phosphate <-> PPi + H+ + CDP-1,2-diisopentadecanoylglycerol  (cytosol)
   Genes: 1423750_._3_._peg_._1717

184. Biuret amidohydrolase (rxn03848_c), EC 3.5.1.84
   H2O + H+ + Biuret <-> CO2 + NH3 + Urea  (cytosol)
   Genes: 1423750_._3_._peg_._130

185. D-ribose aldose-ketose-isomerase (rxn00798_c), EC 5.3.1.20
   D-Ribose <-> D-Ribulose  (cytosol)
   Genes: 1423750_._3_._peg_._2229

186. diacylglycerol kinase (n-C18:1) (rxn08300_c), EC 2.7.1.107
   ATP + 1,2-Diacyl-sn-glycerol dioctadec-11-enoyl <-> ADP + 1,2-dioctadec-11-enoyl-sn-glycerol 3-phosphate  (cytosol)
   Genes: 1423750_._3_._peg_._1671

187. CDP-diacylglycerol synthetase (n-C18:1) (rxn08312_c), EC 2.7.7.41
   CTP + 1,2-dioctadec-11-enoyl-sn-glycerol 3-phosphate <-> PPi + H+ + CDP-1,2-dioctadec-11-enoylglycerol  (cytosol)
   Genes: 1423750_._3_._peg_._1717

188. diacylglycerol kinase (n-C16:0) (rxn08297_c), EC 2.7.1.107
   ATP + 1,2-Diacyl-sn-glycerol dihexadecanoyl <-> ADP + 1,2-dihexadecanoyl-sn-glycerol 3-phosphate  (cytosol)
   Genes: 1423750_._3_._peg_._1671

189. CDP-diacylglycerol synthetase (n-C16:0) (rxn08309_c), EC 2.7.7.41
   CTP + 1,2-dihexadecanoyl-sn-glycerol 3-phosphate <-> PPi + H+ + CDP-1,2-dihexadecanoylglycerol  (cytosol)
   Genes: 1423750_._3_._peg_._1717

190. isopentadecanoyl-lipoteichoic acid synthesis (n=24), unlinked, D-alanine substituted (rxn10322_c)
   24 ATP + 24 D-Alanine + Isopentadecanoyllipoteichoic acid (n=24), linked, unsubstituted -> 24 PPi + 24 AMP + 48 H+ + Isopentadecanoyllipoteichoic acid (n=24), linked, D-alanine substituted  (cytosol)
   Genes: 1423750_._3_._peg_._394

191. 14-methyl-trans-pentadec-2-enoyl-ACP:NAD+ oxidoreductase (A-specific) (rxn05450_c), EC 1.3.1.0
   NADH + H+ + 14-methyl-trans-pentadec-2-enoyl-ACP -> NAD + 14-methyl-pentadecanoyl-ACP  (cytosol)
   Genes: 1423750_._3_._peg_._640

192. Undecaprenyl-diphospho-N-acetylmuramoyl-(N-acetylglucosamine)- (rxn03406_c), EC 6.3.1.2
   ATP + NH3 + Undecaprenyl-diphospho-N-acetylmuramoyl-(N-acetylglucosamine)-L-alanyl-D-glutamyl-L-lysyl-D-alanyl-D-alanine -> ADP + Phosphate + H+ + Undecaprenyl-diphospho-N-acetylmuramoyl-(N-acetylglucosamine)-L-alanyl-D-glutaminyl-L-lysyl-D-alanyl-D-alanine  (cytosol)
   Genes: 1423750_._3_._peg_._65

193. 10-methyl-trans-undec-2-enoyl-ACP:NAD+ oxidoreductase (A-specific) (rxn05448_c), EC 1.3.1.0
   NADH + H+ + 10-methyl-trans-undec-2-enoyl-ACP -> NAD + 10-methyl-undecanoyl-ACP  (cytosol)
   Genes: 1423750_._3_._peg_._640

194. 10-methyl-undecanoyl-ACP:malonyl-[acyl-carrier-protein] C-acyltransferase (decarboxylating) (rxn05425_c), EC 2.3.1.0
   Malonyl-acyl-carrierprotein- + 10-methyl-undecanoyl-ACP -> CO2 + ACP + 12-methyl-3-oxo-tridecanoyl-ACP  (cytosol)
   Genes: (1423750_._3_._peg_._650 or 1423750_._3_._peg_._805) and 1423750_._3_._peg_._646

195. 6-methyl-trans-hept-2-enoyl-ACP:NAD+ oxidoreductase (A-specific) (rxn05446_c), EC 1.3.1.0
   NADH + H+ + 6-methyl-trans-hept-2-enoyl-ACP -> NAD + 6-methyl-heptanoyl-ACP  (cytosol)
   Genes: 1423750_._3_._peg_._640

196. 6-methyl-heptanoyl-ACP:malonyl-[acyl-carrier-protein] C-acyltransferase (decarboxylating) (rxn05417_c), EC 2.3.1.0
   Malonyl-acyl-carrierprotein- + 6-methyl-heptanoyl-ACP -> CO2 + ACP + 8-methyl-3-oxo-nonanoyl-ACP  (cytosol)
   Genes: (1423750_._3_._peg_._650 or 1423750_._3_._peg_._805) and 1423750_._3_._peg_._646

197. guanylate kinase (GMP:dATP) (rxn09562_c)
   H+ + dATP + GMP <-> GDP + dADP  (cytosol)
   Genes: 1423750_._3_._peg_._67

198. rxn03282 (rxn03282_c), EC 1.1.1.1
   NAD + 5beta-Cholestane-3alpha,7alpha,26-triol <-> NADH + H+ + 3alpha,7alpha-Dihydroxy-5beta-cholestan-26-al  (cytosol)
   Genes: 1423750_._3_._peg_._1132 or 1423750_._3_._peg_._2125 or 1423750_._3_._peg_._365

199. Isomaltose 6-alpha-D-glucanohydrolase (rxn01259_c), EC 3.2.1.10
   H2O + Brachiose -> 2 D-Glucose  (cytosol)
   Genes: 1423750_._3_._peg_._412

200. RNA transcription (rxn13784_c)
   -> RNA transcription  (cytosol)
   Genes: 1423750_._3_._peg_._1477 and 1423750_._3_._peg_._1478 and 1423750_._3_._peg_._1498 and 1423750_._3_._peg_._1665 and 1423750_._3_._peg_._1712 and 1423750_._3_._peg_._1966 and 1423750_._3_._peg_._1998 and 1423750_._3_._peg_._1999 and 1423750_._3_._peg_._84

201. 3-Phospho-D-erythronate hydro-lyase (rxn02936_c), EC 4.2.1.11
   3-Phospho-D-erythronate <-> H2O + Phosphoenol-4-deoxy-3-tetrulosonate  (cytosol)
   Genes: 1423750_._3_._peg_._2462

202. N-Methylhexanamide amidohydrolase (rxn02584_c), EC 3.5.1.39
   H2O + N-Methylhexanamide <-> Methanamine + Hexanoate  (cytosol)
   Genes: 1423750_._3_._peg_._663

203. Acetyl-CoA:maltose O-acetyltransferase (rxn01133_c), EC 2.3.1.79
   Acetyl-CoA + Maltose -> CoA + Acetyl-maltose  (cytosol)
   Genes: 1423750_._3_._peg_._573

204. isotetradecanoyl-lipoteichoic acid synthesis (n=24), unlinked, D-alanine substituted (rxn10321_c)
   24 ATP + 24 D-Alanine + Isotetradecanoyllipoteichoic acid (n=24), linked, unsubstituted -> 24 PPi + 24 AMP + 48 H+ + Isotetradecanoyllipoteichoic acid (n=24), linked, D-alanine substituted  (cytosol)
   Genes: 1423750_._3_._peg_._394

205. aminopeptidase (rxn12643_c), EC 3.4.13.18
   H2O + Ala-Leu -> L-Alanine + L-Leucine  (cytosol)
   Genes: (1423750_._3_._peg_._2309 or 1423750_._3_._peg_._516) or 1423750_._3_._peg_._187

206. Secondary_alcohol:NAD+ oxidoreductase (rxn05872_c), EC 1.1.1.1
   NAD + Secondary alcohol <-> NADH + H+ + Ketone  (cytosol)
   Genes: 1423750_._3_._peg_._1132 or 1423750_._3_._peg_._2125 or 1423750_._3_._peg_._365

207. FACOAL170(anteiso) (rxn05251_c), EC 6.2.1.3
   ATP + CoA + fa12 -> PPi + AMP + fa12coa  (cytosol)
   Genes: 1423750_._3_._peg_._1445 or 1423750_._3_._peg_._1447

208. Protein biosynthesis (rxn13782_c)
   -> Protein biosynthesis  (cytosol)
   Genes: (1423750_._3_._peg_._1227 or 1423750_._3_._peg_._2168) and (1423750_._3_._peg_._1978 or 1423750_._3_._peg_._418) and (1423750_._3_._peg_._57 or 1423750_._3_._peg_._789) and 1423750_._3_._peg_._1 and 1423750_._3_._peg_._115 and 1423750_._3_._peg_._146 and 1423750_._3_._peg_._147 and 1423750_._3_._peg_._1486 and 1423750_._3_._peg_._1488 and 1423750_._3_._peg_._1490 and 1423750_._3_._peg_._1497 and 1423750_._3_._peg_._163 and 1423750_._3_._peg_._164 and 1423750_._3_._peg_._1667 and 1423750_._3_._peg_._1668 and 1423750_._3_._peg_._1680 and 1423750_._3_._peg_._1688 and 1423750_._3_._peg_._1689 and 1423750_._3_._peg_._184 and 1423750_._3_._peg_._1843 and 1423750_._3_._peg_._186 and 1423750_._3_._peg_._1872 and 1423750_._3_._peg_._1895 and 1423750_._3_._peg_._1900 and 1423750_._3_._peg_._1908 and 1423750_._3_._peg_._1943 and 1423750_._3_._peg_._1944 and 1423750_._3_._peg_._1945 and 1423750_._3_._peg_._1959 and 1423750_._3_._peg_._1960 and 1423750_._3_._peg_._1965 and 1423750_._3_._peg_._1967 and 1423750_._3_._peg_._1968 and 1423750_._3_._peg_._1972 and 1423750_._3_._peg_._1973 and 1423750_._3_._peg_._1974 and 1423750_._3_._peg_._1975 and 1423750_._3_._peg_._1976 and 1423750_._3_._peg_._1977 and 1423750_._3_._peg_._1979 and 1423750_._3_._peg_._1980 and 1423750_._3_._peg_._1981 and 1423750_._3_._peg_._1982 and 1423750_._3_._peg_._1983 and 1423750_._3_._peg_._1984 and 1423750_._3_._peg_._1985 and 1423750_._3_._peg_._1986 and 1423750_._3_._peg_._1987 and 1423750_._3_._peg_._1988 and 1423750_._3_._peg_._1989 and 1423750_._3_._peg_._1990 and 1423750_._3_._peg_._1991 and 1423750_._3_._peg_._1992 and 1423750_._3_._peg_._1995 and 1423750_._3_._peg_._1996 and 1423750_._3_._peg_._2038 and 1423750_._3_._peg_._2043 and 1423750_._3_._peg_._205 and 1423750_._3_._peg_._2075 and 1423750_._3_._peg_._2378 and 1423750_._3_._peg_._27 and 1423750_._3_._peg_._29 and 1423750_._3_._peg_._30 and 1423750_._3_._peg_._39 and 1423750_._3_._peg_._634 and 1423750_._3_._peg_._71 and 1423750_._3_._peg_._78 and 1423750_._3_._peg_._784 and 1423750_._3_._peg_._785 and 1423750_._3_._peg_._793 and 1423750_._3_._peg_._794 and 1423750_._3_._peg_._816 and 1423750_._3_._peg_._89 and 1423750_._3_._peg_._92

209. isohexadecanoyl-Diacylglycerol kinase (rxn10258_c), EC 2.7.1.107
   ATP + 1,2-Diisohexadecanoyl-sn-glycerol <-> ADP + 1,2-diisohexadecanoyl-sn-glycerol 3-phosphate  (cytosol)
   Genes: 1423750_._3_._peg_._1671

210. isohexadecanoyl-phosphatidate cytidylyltransferase (rxn10225_c), EC 2.7.7.41
   CTP + 1,2-diisohexadecanoyl-sn-glycerol 3-phosphate <-> PPi + H+ + CDP-1,2-diisohexadecanoylglycerol  (cytosol)
   Genes: 1423750_._3_._peg_._1717

211. palmitoyl-lipoteichoic acid synthesis (n=24), unlinked, D-alanine substituted (rxn10316_c)
   24 ATP + 24 D-Alanine + Palmitoyllipoteichoic acid (n=24), linked, unsubstituted -> 24 PPi + 24 AMP + 48 H+ + Palmitoyllipoteichoic acid (n=24), linked, D-alanine substituted  (cytosol)
   Genes: 1423750_._3_._peg_._394

212. isohexadecanoyl-lipoteichoic acid synthesis (n=24), unlinked, D-alanine substituted (rxn10324_c)
   24 ATP + 24 D-Alanine + Isohexadecanoyllipoteichoic acid (n=24), linked, unsubstituted -> 24 PPi + 24 AMP + 48 H+ + Isohexadecanoyllipoteichoic acid (n=24), linked, D-alanine substituted  (cytosol)
   Genes: 1423750_._3_._peg_._394

213. fatty-acid--CoA ligase (hexadecenoate), peroxisomal (rxn09450_c)
   ATP + CoA + hexadecenoate -> PPi + AMP + Hexadecenoyl-CoA  (cytosol)
   Genes: 1423750_._3_._peg_._1445 or 1423750_._3_._peg_._1447

214. Maltodextrin glucosidase (dextrin) (rxn09989_c)
   5 H2O + Dextrin -> 6 D-Glucose  (cytosol)
   Genes: 1423750_._3_._peg_._412

215. UDPglucosamine 4-epimerase (rxn02737_c), EC 5.1.3.16
   UDP-glucosamine <-> UDP-galactosamine  (cytosol)
   Genes: 1423750_._3_._peg_._488

216. Arbutin 6-phosphate glucohydrolase (rxn08025_c), EC 3.2.1.86
   H2O + Arbutin-6P <-> D-glucose-6-phosphate + Quinol  (cytosol)
   Genes: 1423750_._3_._peg_._1141 or 1423750_._3_._peg_._1144 or 1423750_._3_._peg_._1257 or 1423750_._3_._peg_._1461 or 1423750_._3_._peg_._1676 or 1423750_._3_._peg_._1774 or 1423750_._3_._peg_._1815 or 1423750_._3_._peg_._1816 or 1423750_._3_._peg_._356 or 1423750_._3_._peg_._360

217. 6-phospho-beta-glucosidase (rxn09992_c)
   H2O + Salicin-6P -> D-glucose-6-phosphate + Saligenin  (cytosol)
   Genes: 1423750_._3_._peg_._1141 or 1423750_._3_._peg_._1144 or 1423750_._3_._peg_._1257 or 1423750_._3_._peg_._1461 or 1423750_._3_._peg_._1676 or 1423750_._3_._peg_._1774 or 1423750_._3_._peg_._1815 or 1423750_._3_._peg_._1816 or 1423750_._3_._peg_._356 or 1423750_._3_._peg_._360

218. 3-Oxooctodecanoyl-ACP:malonyl-[acyl-carrier-protein] C-acyltransferase (decarboxylating) (rxn05460_c), EC 2.3.1.0
   hexadecanoyl-acp + Malonyl-acyl-carrierprotein- -> CO2 + ACP + 3-Oxooctodecanoyl-ACP  (cytosol)
   Genes: (1423750_._3_._peg_._650 or 1423750_._3_._peg_._805) and 1423750_._3_._peg_._646

219. rxn04132 (rxn04132_c)
   H2O + 5-Hydroxyisourate -> CO2 + H+ + (R)-Allantoin  (cytosol)

220. L-Lactate dehydrogenase (menaquinone) (rxn08793_c), EC 1.1.2.3
   L-Lactate + Menaquinone 8 -> Pyruvate + Menaquinol 8  (cytosol)
   Genes: 1423750_._3_._peg_._1888 or 1423750_._3_._peg_._2513 or 1423750_._3_._peg_._375 or 1423750_._3_._peg_._974

221. ATP:viomycin O-phosphotransferase (rxn02576_c), EC 2.7.1.103
   ATP + Viomycin <-> ADP + H+ + O-Phosphoviomycin  (cytosol)
   Genes: 1423750_._3_._peg_._1671

222. anteisopentadecanoyl-Diacylglycerol kinase (rxn10257_c), EC 2.7.1.107
   ATP + 1,2-Dianteisopentadecanoyl-sn-glycerol <-> ADP + 1,2-dianteisopentadecanoyl-sn-glycerol 3-phosphate  (cytosol)
   Genes: 1423750_._3_._peg_._1671

223. anteisopentadecanoyl-phosphatidate cytidylyltransferase (rxn10224_c), EC 2.7.7.41
   CTP + 1,2-dianteisopentadecanoyl-sn-glycerol 3-phosphate <-> PPi + H+ + CDP-1,2-dianteisopentadecanoylglycerol  (cytosol)
   Genes: 1423750_._3_._peg_._1717

224. anteisopentadecanoyl-lipoteichoic acid synthesis (n=24), unlinked, D-alanine substituted (rxn10323_c)
   24 ATP + 24 D-Alanine + Anteisopentadecanoyllipoteichoic acid (n=24), linked, unsubstituted -> 24 PPi + 24 AMP + 47 H+ + Anteisopentadecanoyllipoteichoic acid (n=24), linked, D-alanine substituted  (cytosol)
   Genes: 1423750_._3_._peg_._394

225. Se-Adenosylselenohomocysteine hydrolase (rxn03378_c), EC 3.3.1.1
   H2O + Se-Adenosylselenohomocysteine <-> Adenosine + Selenohomocysteine  (cytosol)
   Genes: 1423750_._3_._peg_._1053

226. L-Serine hydro-lyase (adding homocysteine) (rxn03380_c), EC 4.2.1.22
   L-Serine + Selenohomocysteine <-> H2O + Selenocystathionine  (cytosol)
   Genes: 1423750_._3_._peg_._1664

227. ATP:protein-L-histidine N(pi)-phosphotransferase (rxn06197_c), EC 2.7.13.1
   ATP + Protein histidine <-> ADP + H+ + Protein N-pros-phosphohistidine  (cytosol)
   Genes: 1423750_._3_._peg_._1216 or 1423750_._3_._peg_._1910 or 1423750_._3_._peg_._2126 or 1423750_._3_._peg_._2392 or 1423750_._3_._peg_._260

228. FACOAL140(ISO) (rxn05247_c), EC 6.2.1.3
   ATP + CoA + fa1 -> PPi + AMP + fa1coa  (cytosol)
   Genes: 1423750_._3_._peg_._1445 or 1423750_._3_._peg_._1447

229. rxn06750 (rxn06750_c), EC 2.4.99.8
   CMP-N-acetylneuraminate + GM2 <-> CMP + H+ + GD2  (cytosol)
   Genes: 1423750_._3_._peg_._194

230. 4-methyl-trans-pent-2-enoyl-ACP:NAD+ oxidoreductase (A-specific) (rxn05445_c), EC 1.3.1.0
   NADH + H+ + 4-methyl-trans-pent-2-enoyl-ACP -> NAD + 4-methyl-pentanoyl-ACP  (cytosol)
   Genes: 1423750_._3_._peg_._640

231. 4-methyl-pentanoyl-ACP:malonyl-[acyl-carrier-protein] C-acyltransferase (decarboxylating) (rxn05413_c), EC 2.3.1.0
   Malonyl-acyl-carrierprotein- + 4-methyl-pentanoyl-ACP -> CO2 + ACP + 6-methyl-3-oxo-heptanoyl-ACP  (cytosol)
   Genes: (1423750_._3_._peg_._650 or 1423750_._3_._peg_._805) and 1423750_._3_._peg_._646

232. 12-methyl-trans-tridec-2-enoyl-ACP:NAD+ oxidoreductase (A-specific) (rxn05449_c), EC 1.3.1.0
   NADH + H+ + 12-methyl-trans-tridec-2-enoyl-ACP -> NAD + 12-methyl-tridecanoyl-ACP  (cytosol)
   Genes: 1423750_._3_._peg_._640

233. 12-methyl-tridecanoyl-ACP:malonyl-[acyl-carrier-protein] C-acyltransferase (decarboxylating) (rxn05429_c), EC 2.3.1.0
   Malonyl-acyl-carrierprotein- + 12-methyl-tridecanoyl-ACP -> CO2 + ACP + 14-methyl-3-oxo-pentadecanoyl-ACP  (cytosol)
   Genes: (1423750_._3_._peg_._650 or 1423750_._3_._peg_._805) and 1423750_._3_._peg_._646

234. [Protein]-L-serine epimerase (rxn06870_c), EC 5.1.1.16
   Protein serine <-> [Protein]-D-serine  (cytosol)
   Genes: 1423750_._3_._peg_._2111

235. ADP:D-ribose-5-phosphate adenylyltransferase (rxn00773_c), EC 2.7.7.35
   ADP + ribose-5-phosphate <-> Phosphate + ADPribose  (cytosol)
   Genes: 1423750_._3_._peg_._508

236. FACOAL170(ISO) (rxn05252_c), EC 6.2.1.3
   ATP + CoA + fa11 -> PPi + AMP + fa11coa  (cytosol)
   Genes: 1423750_._3_._peg_._1445 or 1423750_._3_._peg_._1447

237. CMP-N-acetylneuraminate:alpha-N-acetylneuraminyl-2,3-beta-D-galactoside alpha-2,8-N-acetylneuraminyltransferase (rxn06728_c), EC 2.4.99.8
   CMP-N-acetylneuraminate + alpha-N-Acetylneuraminyl-2,3-beta-D-galactosyl-R <-> CMP + H+ + alpha-N-Acetylneuraminyl-2,8-alpha-N-acetylneuraminyl-2,3-beta-D- galactosyl-R  (cytosol)
   Genes: 1423750_._3_._peg_._194

238. S-Methyl-3-phospho-1-thio-D-glycerate phosphohydrolase (rxn03002_c), EC 3.1.3.14
   H2O + S-Methyl-3-phospho-1-thio-D-glycerate <-> Phosphate + H+ + S-Methyl-1-thio-D-glycerate  (cytosol)
   Genes: 1423750_._3_._peg_._2269

239. Lysolecithin 2,3-acylmutase (rxn02391_c), EC 5.4.1.1
   3-Lysolecithin <-> 2-Lysolecithin  (cytosol)
   Genes: 1423750_._3_._peg_._2358 or 1423750_._3_._peg_._728

240. FACOAL150(ISO) (rxn05249_c), EC 6.2.1.3
   ATP + CoA + fa3 -> PPi + AMP + fa3coa  (cytosol)
   Genes: 1423750_._3_._peg_._1445 or 1423750_._3_._peg_._1447

241. 3-Hydroxy-2-methylpropanoate:NAD+ oxidoreductase (rxn01480_c), EC 1.1.1.31
   NAD + 3-Hydroxyisobutyrate <-> NADH + H+ + 3-Oxo-2-methylpropanoate  (cytosol)
   Genes: 1423750_._3_._peg_._1048

242. Dihydrolipoamide:NAD+ oxidoreductase (rxn01241_c), EC 1.8.1.4
   NAD + Dihydrolipoamide <-> NADH + H+ + Lipoamide  (cytosol)
   Genes: 1423750_._3_._peg_._1407 or 1423750_._3_._peg_._927

243. diacylglycerol kinase (n-C12:0) (rxn08294_c), EC 2.7.1.107
   ATP + 1,2-Diacyl-sn-glycerol didodecanoyl <-> ADP + 1,2-didodecanoyl-sn-glycerol 3-phosphate  (cytosol)
   Genes: 1423750_._3_._peg_._1671

244. CDP-diacylglycerol synthetase (n-C12:0) (rxn08306_c), EC 2.7.7.41
   CTP + 1,2-didodecanoyl-sn-glycerol 3-phosphate <-> PPi + H+ + CDP-1,2-didodecanoylglycerol  (cytosol)
   Genes: 1423750_._3_._peg_._1717

245. 6-phospho-beta-D-glucosyl-(1->4)-D-glucose 6-phosphoglucohydrolase (rxn00608_c), EC 3.2.1.86
   H2O + cellobiose 6-phoshate -> D-Glucose + D-glucose-6-phosphate  (cytosol)
   Genes: (1423750_._3_._peg_._1141 or 1423750_._3_._peg_._1144 or 1423750_._3_._peg_._1257 or 1423750_._3_._peg_._1461 or 1423750_._3_._peg_._1676 or 1423750_._3_._peg_._1774 or 1423750_._3_._peg_._1815 or 1423750_._3_._peg_._1816 or 1423750_._3_._peg_._356 or 1423750_._3_._peg_._360) or (1423750_._3_._peg_._1141 or 1423750_._3_._peg_._1144 or 1423750_._3_._peg_._1257 or 1423750_._3_._peg_._1461 or 1423750_._3_._peg_._1676 or 1423750_._3_._peg_._1774 or 1423750_._3_._peg_._1815 or 1423750_._3_._peg_._1816 or 1423750_._3_._peg_._356 or 1423750_._3_._peg_._360)

246. 8-methyl-trans-non-2-enoyl-ACP:NAD+ oxidoreductase (A-specific) (rxn05447_c), EC 1.3.1.0
   NADH + H+ + 8-methyl-trans-non-2-enoyl-ACP -> NAD + 8-methyl-nonanoyl-ACP  (cytosol)
   Genes: 1423750_._3_._peg_._640

247. 8-methyl-nonanoyl-ACP:malonyl-[acyl-carrier-protein] C-acyltransferase (decarboxylating) (rxn05421_c), EC 2.3.1.0
   Malonyl-acyl-carrierprotein- + 8-methyl-nonanoyl-ACP -> CO2 + ACP + 10-methyl-3-oxo-undecanoyl-ACP  (cytosol)
   Genes: (1423750_._3_._peg_._650 or 1423750_._3_._peg_._805) and 1423750_._3_._peg_._646

248. Undecaprenyl-diphospho-N-acetylmuramoyl-(N-acetylglucosamine)- (rxn03409_c), EC 6.3.1.2
   ATP + NH3 + Undecaprenyl-diphospho-N-acetylmuramoyl--N-acetylglucosamine-L-ala-D-glu-meso-2-6-diaminopimeloyl-D-ala-D-ala -> ADP + Phosphate + H+ + Undecaprenyl-diphospho-N-acetylmuramoyl-(N-acetylglucosamine)-L-alanyl-D-glutaminyl-meso-2,6-diaminopimeloyl-D-alanyl-D-alanine  (cytosol)
   Genes: 1423750_._3_._peg_._65

249. adenylate kinase (Inorganic triphosphate) (rxn10052_c)
   AMP + Triphosphate <-> ADP + PPi  (cytosol)
   Genes: 1423750_._3_._peg_._1970

250. rxn04133 (rxn04133_c)
   H2O + 5-Hydroxyisourate -> CO2 + H+ + Allantoin  (cytosol)

251. hydrogen peroxide reductase (thioredoxin) (rxn09296_c), EC 1.11.1.-
   H2O2 + trdrd -> 2 H2O + trdox  (cytosol)
   Genes: Thioredoxin

252. trans-Octodec-2-enoyl-ACP:NAD+ oxidoreductase (A-specific) (rxn05464_c), EC 1.3.1.0
   NADH + H+ + trans-Octodec-2-enoyl-ACP -> NAD + Octodecanoyl-ACP  (cytosol)
   Genes: 1423750_._3_._peg_._640

253. isotetradecanoyl-Diacylglycerol kinase (rxn10255_c), EC 2.7.1.107
   ATP + 1,2-Diisotetradecanoyl-sn-glycerol <-> ADP + 1,2-diisotetradecanoyl-sn-glycerol 3-phosphate  (cytosol)
   Genes: 1423750_._3_._peg_._1671

254. isotetradecanoyl-phosphatidate cytidylyltransferase (rxn10222_c), EC 2.7.7.41
   CTP + 1,2-diisotetradecanoyl-sn-glycerol 3-phosphate <-> PPi + H+ + CDP-1,2-diisotetradecanoylglycerol  (cytosol)
   Genes: 1423750_._3_._peg_._1717

255. fatty-acid--CoA ligase (octadecenoate) (rxn09448_c)
   ATP + CoA + octadecenoate -> PPi + AMP + Octadecenoyl-CoA  (cytosol)
   Genes: 1423750_._3_._peg_._1445 or 1423750_._3_._peg_._1447

256. diacylglycerol kinase (n-C14:0) (rxn08295_c), EC 2.7.1.107
   ATP + 1,2-Diacyl-sn-glycerol ditetradecanoyl <-> ADP + 1,2-ditetradecanoyl-sn-glycerol 3-phosphate  (cytosol)
   Genes: 1423750_._3_._peg_._1671

257. CDP-diacylglycerol synthetase (n-C14:0) (rxn08307_c), EC 2.7.7.41
   CTP + 1,2-ditetradecanoyl-sn-glycerol 3-phosphate <-> PPi + H+ + CDP-1,2-ditetradecanoylglycerol  (cytosol)
   Genes: 1423750_._3_._peg_._1717

258. 2-dehydropantoate formaldehyde-lyase (3-methyl-2-oxobutanoate-forming) (rxn00905_c), EC 2.1.2.11, 4.1.2.12
   2-Dehydropantoate <-> Formaldehyde + 3-Methyl-2-oxobutanoate  (cytosol)
   Genes: 1423750_._3_._peg_._2404

259. formaldehyde:NAD+ oxidoreductase (mycothiol-formylating) (rxn03618_c), EC 1.2.1.-, 1.2.1.66
   NAD + Formaldehyde + Mycothiol <-> NADH + H+ + S-Formylmycothiol  (cytosol)
   Genes: 1423750_._3_._peg_._2314

260. diacylglycerol kinase (n-C16:1) (rxn08298_c), EC 2.7.1.107
   ATP + 1,2-Diacyl-sn-glycerol dihexadec-9-enoyl <-> ADP + 1,2-dihexadec-9-enoyl-sn-glycerol 3-phosphate  (cytosol)
   Genes: 1423750_._3_._peg_._1671

261. CDP-diacylglycerol synthetase (n-C16:1) (rxn08310_c), EC 2.7.7.41
   CTP + 1,2-dihexadec-9-enoyl-sn-glycerol 3-phosphate <-> PPi + H+ + CDP-1,2-dihexadec-9-enoylglycerol  (cytosol)
   Genes: 1423750_._3_._peg_._1717

262. isoheptadecanoyl-UDP-glucosyltransferase (monoglucosyl) (rxn10283_c)
   UDP-glucose + 1,2-Diisoheptadecanoyl-sn-glycerol -> UDP + Monoglucosyl-1,2 diisoheptadecanoylglycerol  (cytosol)

263. isoheptadecanoyl-UDP-glucosyltransferase (diglucosyl) (rxn10274_c)
   UDP-glucose + Monoglucosyl-1,2 diisoheptadecanoylglycerol -> UDP + Diglucosyl-1,2 diisoheptadecanoylglycerol  (cytosol)

264. isoheptadecanoyl-lipoteichoic acid synthesis (n=24), linked, unsubstituted (rxn10292_c), EC 2.7.8.12
   24 CDPglycerol + Diglucosyl-1,2 diisoheptadecanoylglycerol -> 24 CMP + 24 H+ + Isoheptadecanoyllipoteichoic acid (n=24), linked, unsubstituted  (cytosol)

265. isoheptadecanoyl-lipoteichoic acid synthesis (n=24), unlinked, D-alanine substituted (rxn10319_c)
   24 ATP + 24 D-Alanine + Isoheptadecanoyllipoteichoic acid (n=24), linked, unsubstituted -> 24 PPi + 24 AMP + 48 H+ + Isoheptadecanoyllipoteichoic acid (n=24), linked, D-alanine substituted  (cytosol)
   Genes: 1423750_._3_._peg_._394

266. isoheptadecanoyl-lipoteichoic acid synthesis (n=24), linked, N-acetylglucosamine substituted (rxn10310_c), EC 2.7.8.-
   24 UDP-N-acetylglucosamine + Isoheptadecanoyllipoteichoic acid (n=24), linked, unsubstituted -> 24 UDP + Isoheptadecanoyllipoteichoic acid (n=24), linked, N-acetyl-D-glucosamine  (cytosol)

267. isoheptadecanoyl-lipoteichoic acid synthesis (n=24), linked, glucose substituted (rxn10301_c), EC 2.4.1.52
   24 UDP-glucose + Isoheptadecanoyllipoteichoic acid (n=24), linked, unsubstituted -> 24 UDP + Isoheptadecanoyllipoteichoic acid (n=24), linked, glucose substituted  (cytosol)

268. anteisoheptadecanoyl-UDP-glucosyltransferase (monoglucosyl) (rxn10284_c)
   UDP-glucose + 1,2-Dianteisoheptadecanoyl-sn-glycerol -> UDP + Monoglucosyl-1,2 dianteisoheptadecanoylglycerol  (cytosol)

269. anteisoheptadecanoyl-UDP-glucosyltransferase (diglucosyl) (rxn10275_c)
   UDP-glucose + Monoglucosyl-1,2 dianteisoheptadecanoylglycerol -> UDP + Diglucosyl-1,2 dianteisoheptadecanoylglycerol  (cytosol)

270. anteisoheptadecanoyl-lipoteichoic acid synthesis (n=24), linked, unsubstituted (rxn10293_c), EC 2.7.8.12
   24 CDPglycerol + Diglucosyl-1,2 dianteisoheptadecanoylglycerol -> 24 CMP + 24 H+ + Anteisoheptadecanoyllipoteichoic acid (n=24), linked, unsubstituted  (cytosol)

271. anteisoheptadecanoyl-lipoteichoic acid synthesis (n=24), unlinked, D-alanine substituted (rxn10320_c)
   24 ATP + 24 D-Alanine + Anteisoheptadecanoyllipoteichoic acid (n=24), linked, unsubstituted -> 24 PPi + 24 AMP + 48 H+ + Anteisoheptadecanoyllipoteichoic acid (n=24), linked, D-alanine substituted  (cytosol)
   Genes: 1423750_._3_._peg_._394

272. anteisoheptadecanoyl-lipoteichoic acid synthesis (n=24), linked, glucose substituted (rxn10302_c), EC 2.4.1.52
   24 UDP-glucose + Anteisoheptadecanoyllipoteichoic acid (n=24), linked, unsubstituted -> 24 UDP + Anteisoheptadecanoyllipoteichoic acid (n=24), linked, glucose substituted  (cytosol)

273. anteisoheptadecanoyl-lipoteichoic acid synthesis (n=24), linked, N-acetylglucosamine substituted (rxn10311_c), EC 2.7.8.-
   24 UDP-N-acetylglucosamine + Anteisoheptadecanoyllipoteichoic acid (n=24), linked, unsubstituted -> 24 UDP + Anteisoheptadecanoyllipoteichoic acid (n=24), linked, N-acetyl-D-glucosamine  (cytosol)

274. stearoyl-UDP-glucosyltransferase (monoglucosyl) (rxn10282_c)
   UDP-glucose + 1,2-Diacyl-sn-glycerol dioctadecanoyl -> UDP + Monoglucosyl-1,2 distearoylglycerol  (cytosol)

275. stearoyl-UDP-glucosyltransferase (diglucosyl) (rxn10273_c)
   UDP-glucose + Monoglucosyl-1,2 distearoylglycerol -> UDP + Diglucosyl-1,2 distearoylglycerol  (cytosol)

276. stearoyl-lipoteichoic acid synthesis (n=24), linked, unsubstituted (rxn10291_c), EC 2.7.8.12
   24 CDPglycerol + Diglucosyl-1,2 distearoylglycerol -> 24 CMP + 24 H+ + Stearoyllipoteichoic acid (n=24), linked, unsubstituted  (cytosol)

277. stearoyl-lipoteichoic acid synthesis (n=24), unlinked, D-alanine substituted (rxn10318_c)
   24 ATP + 24 D-Alanine + Stearoyllipoteichoic acid (n=24), linked, unsubstituted -> 24 PPi + 24 AMP + 48 H+ + Stearoyllipoteichoic acid (n=24), linked, D-alanine substituted  (cytosol)
   Genes: 1423750_._3_._peg_._394

278. stearoyl-lipoteichoic acid synthesis (n=24), linked, N-acetylglucosamine substituted (rxn10309_c), EC 2.7.8.-
   24 UDP-N-acetylglucosamine + Stearoyllipoteichoic acid (n=24), linked, unsubstituted -> 24 UDP + Stearoyllipoteichoic acid (n=24), linked, N-acetyl-D-glucosamine  (cytosol)

279. stearoyl-lipoteichoic acid synthesis (n=24), linked, glucose substituted (rxn10300_c), EC 2.4.1.52
   24 UDP-glucose + Stearoyllipoteichoic acid (n=24), linked, unsubstituted -> 24 UDP + Stearoyllipoteichoic acid (n=24), linked, glucose substituted  (cytosol)

280. Lysophospholipase L2 (2-acylglycerophosphoethanolamine, n-C18:0) (rxn08843_c), EC 3.1.1.5
   H+ + Glycerophosphoethanolamine + ocdca -> H2O + 2-Acyl-sn-glycero-3-phosphoethanolamine (n-C18:0)  (cytosol)

281. Phospholipase A1 (phosphatidylethanolamine, n-C18:0) (periplasm) (rxn09135_c), EC 3.1.1.32
   H+ + ocdca + 2-Acyl-sn-glycero-3-phosphoethanolamine (n-C18:0) -> H2O + phosphatidylethanolamine dioctadecanoyl  (cytosol)

282. 2-octaprenyl-6-methoxyphenol hydroxylase (rxn12224_c)
   O2 + 2-Octaprenyl-6-methoxyphenol -> H2O + 2-Octaprenyl-6-methoxy-1,4-benzoquinone  (cytosol)

283. Squalene epoxidase, endoplasmic reticular (NAD) (rxn13399_c)
   H2O + NAD + Squalene 2,3-oxide -> NADH + O2 + H+ + Supraene  (cytosol)

284. Lysophospholipase L2 (2-acylglycerophosphoglycerol, n-C18:0) (rxn08850_c), EC 3.1.1.5
   H+ + ocdca + Glycerophosphoglycerol -> H2O + 2-Acyl-sn-glycero-3-phosphoglycerol octadecanoyl  (cytosol)

285. Phospholipase A1 (phosphatidylglycerol, n-C18:0) (periplasm) (rxn09142_c), EC 3.1.1.32
   H+ + ocdca + 2-Acyl-sn-glycero-3-phosphoglycerol octadecanoyl -> H2O + Phosphatidylglycerol dioctadecanoyl  (cytosol)

286. stearoyl-cardiolipin synthase (rxn10336_c)
   2 Phosphatidylglycerol dioctadecanoyl -> Glycerol + Stearoylcardiolipin (B. subtilis)  (cytosol)

287. TECA4S (rxn10197_c)
   H2O + 30 UDP-glucose + 30 UDP-N-acetyl-D-galactosamine -> 30 UDP + 30 H+ + 30 UMP + tcam  (cytosol)

288. Adenosine 3',5'-bisphosphate 3'-phosphohydrolase (rxn00137_c), EC 3.1.3.7
   H2O + Adenosine 3-5-bisphosphate -> Phosphate + AMP  (cytosol)

289. 2-octaprenylphenol hydroxylase (rxn12225_c)
   O2 + 2 2-Octaprenylphenol -> 2 2-Octaprenyl-6-hydroxyphenol  (cytosol)

290. CDP-glycerol:poly(glycerophosphate) glycerophosphotransferase (rxn10192_c), EC 2.7.8.12
   45 CDPglycerol + N-Acetyl-beta-D-mannosaminyl-1,4-N-acetyl-D- glucosaminyldiphosphoundecaprenol -> 45 CMP + 45 H+ + Prenol-45n teichoic acid  (cytosol)

291. D-alanine-poly(phosphoribitol) ligase (rxn10191_c), EC 6.1.1.13
   45 ATP + 45 D-Alanine + Prenol-45n teichoic acid -> 45 PPi + 45 AMP + 90 H+ + Prenol-45n teichoic acid-alanine substituted  (cytosol)
   Genes: 1423750_._3_._peg_._391 and 1423750_._3_._peg_._392 and 1423750_._3_._peg_._394

292. Poly(glycerol-phosphate) alpha-glucosyltransferase (rxn10193_c), EC 2.4.1.52
   45 UDP-glucose + Prenol-45n teichoic acid -> 45 UDP + Prenol-45n teichoic acid-glucose substituted  (cytosol)

293. Methyltransferase (rxn11944_c), EC 2.1.1.-
   S-Adenosyl-L-methionine + Tetrahydropteroyltri-L-glutamate -> S-Adenosyl-homocysteine + H+ + 5-Methyltetrahydropteroyltri-L-glutamate  (cytosol)
   Genes: 1423750_._3_._peg_._2036

294. S-adenosylmethione:2-demthylmenaquinone methyltransferase (menaquinone 7) (rxn13661_c)
   S-Adenosyl-homocysteine + H+ + Menaquinone 7 -> S-Adenosyl-L-methionine + 2dmmq7  (cytosol)

295. 1,4-dihydroxy-2-naphthoate octaprenyltransferase (rxn05267_c)
   NADH + CO2 + PPi + H+ + 2dmmq7 -> NAD + 1-4-Dihydroxy-2-naphthoate + all-trans-Heptaprenyl diphosphate  (cytosol)

296. rxn12008 (rxn12008_c), EC 2.5.1.-
   Isopentenyldiphosphate + all-trans-Heptaprenyl diphosphate -> PPi + H+ + Farnesylfarnesylgeraniol  (cytosol)

297. biotin-carboxyl-carrier-protein:carbon-dioxide ligase (ADP-forming) (rxn06672_c), EC 6.3.4.14
   ATP + H2CO3 + Holo-[carboxylase] <-> ADP + Phosphate + H+ + Carboxybiotin-carboxyl-carrier protein  (cytosol)
   Genes: (1423750_._3_._peg_._2260 or 1423750_._3_._peg_._643) and (1423750_._3_._peg_._2261 or 1423750_._3_._peg_._645) and 1423750_._3_._peg_._1860

298. Acetyl-CoA:carbon-dioxide ligase (ADP-forming) (rxn06673_c), EC 6.4.1.2
   Acetyl-CoA + Carboxybiotin-carboxyl-carrier protein -> Malonyl-CoA + Holo-[carboxylase]  (cytosol)
   Genes: 1423750_._3_._peg_._641 and 1423750_._3_._peg_._642

299. glycogen synthase (ADPGlc) (rxn08615_c), EC 2.4.1.21
   ADPglucose + glycogen(n-1) <-> ADP + Glycogen  (cytosol)
   Genes: 1423750_._3_._peg_._1248

300. 1,4-alpha-glucan-branching enzyme (rxn05740_c)
   Phosphate + Glycogen <-> Glucose-1-phosphate + glycogen(n-1)  (cytosol)
   Genes: 1423750_._3_._peg_._1247